Arginine and proline metabolism in Escherichia coli LF82
Subsystem of Path2Models BMID000000142365, a genome-scale metabolic model of Escherichia coli LF82. It holds 51 reactions and 79 genes.
The model assigns no subsystems; reactions are grouped by the KEGG pathway of their KEGG reaction, so a group may be only a fragment of its pathway. Arrows are two-way because the pipeline did not curate directions.

reaction | equation | compartment | EC | gene rule | PMID
L-Glutamate:ammonia ligase (ADP-forming) | H(+) + L-glutamine zwitterion + ADP + phosphate <-> NH4(+) + ATP + L-glutamate | intracellular | 6.3.1.2 | LF82_0846 or LF82_2553 or LF82_3564 or MetaCyc_GJE3_3947_MONOMER | -
L-Glutamate:NADP+ oxidoreductase (deaminating) | H2O + NADP(+) + L-glutamate <-> H(+) + NH4(+) + 2-oxoglutarate + NADPH | intracellular | 1.4.1.13, 1.4.1.2, 1.4.1.3, 1.4.1.4 | LF82_0823 or LF82_0876 or LF82_0877 or MetaCyc_GJE3_1754_MONOMER or MetaCyc_GJE3_3257_MONOMER or MetaCyc_GJE3_3258_MONOMER | -
N2-Acetyl-L-ornithine:2-oxoglutarate aminotransferase | 2-oxoglutarate + N(2)-acetyl-L-ornithine zwitterion <-> 2-acetamido-5-oxopentanoate + L-glutamate | intracellular | 2.6.1.11 | LF82_0119 or MetaCyc_GJE3_3404_MONOMER | -
N-acetyl-L-glutamate-5-semialdehyde:NADP+ 5-oxidoreductase (phosphrylating) | H(+) + N-acetyl-L-gamma-glutamyl phosphate(3-) + NADPH <-> 2-acetamido-5-oxopentanoate + NADP(+) + phosphate | intracellular | 1.2.1.38 | LF82_0118 or MetaCyc_GJE3_4039_MONOMER | -
(S)-1-pyrroline-5-carboxylate:NADP+ oxidoreductase | 2 H2O + (S)-1-pyrroline-5-carboxylate + NADP(+) <-> H(+) + NADPH + L-glutamate | intracellular | 1.5.1.12 | LF82_1787 | -
L-Glutamine amidohydrolase | H2O + L-glutamine zwitterion <-> NH4(+) + L-glutamate | intracellular | 1.4.1.13, 1.4.7.1, 3.5.1.2, 3.5.1.38, 4.3.3.6, 6.3.5.4, 6.3.5.5 | LF82_2553 or LF82_3564 or LF82_0846 or MetaCyc_GJE3_31_MONOMER or MetaCyc_GJE3_32_MONOMER or MetaCyc_GJE3_469_MONOMER or MetaCyc_GJE3_1495_MONOMER or MetaCyc_GJE3_3257_MONOMER or MetaCyc_GJE3_3258_MONOMER | -
(S)-1-pyrroline-5-carboxylate:NAD+ oxidoreductase | 2 H2O + (S)-1-pyrroline-5-carboxylate + NAD(+) <-> H(+) + NADH(2-) + L-glutamate | intracellular | 1.5.1.-, 1.5.1.12 | LF82_1787 | -
acetyl-CoA:L-glutamate N-acetyltransferase | H(+) + CoA + N-acetyl-L-glutamate(2-) <-> acetyl-CoA(4-) + L-glutamate | intracellular | 2.1.4.1, 2.3.1.1 | LF82_0116 or MetaCyc_GJE3_2843_MONOMER | -
acetyl-CoA:putrescine N-acetyltransferase | H(+) + N-acetylputrescinium + CoA <-> putrescine + acetyl-CoA(4-) | intracellular | 2.3.1.57 | LF82_2163 or MetaCyc_GJE3_1578_MONOMER | -
S-adenosylmethioninamine:putrescine 3-aminopropyltransferase | H(+) + spermidine(3+) + 5'-S-methyl-5'-thioadenosine <-> putrescine + S-adenosylmethioninaminium | intracellular | 2.5.1.16 | LF82_2161 or MetaCyc_GJE3_124_MONOMER | -
S-adenosyl-L-methionine carboxy-lyase [(5-deoxy-5-adenosyl)(3-aminopropyl)methylsulfonium-forming] | H(+) + S-adenosyl-L-methionine <-> CO(2) + S-adenosylmethioninaminium | intracellular | 4.1.1.50 | LF82_2160 or MetaCyc_GJE3_123_MONOMER | -
S-adenosylmethioninamine:spermidine 3-aminopropyltransferase | H(+) + 5'-S-methyl-5'-thioadenosine + spermine(4+) <-> spermidine(3+) + S-adenosylmethioninaminium | intracellular | 2.5.1.16, 2.5.1.22 | LF82_2161 | -
ATP:carbamate phosphotransferase | 2 H(+) + carbamoyl phosphate(2-) + ADP <-> CO(2) + NH4(+) + ATP | intracellular | 2.7.2.2 | LF82_2518 or LF82_2569 or LF82_3644 or LF82_591 or LF82_716 or MetaCyc_GJE3_499_MONOMER or MetaCyc_GJE3_4417_MONOMER | -
L-arginine carboxy-lyase (agmatine-forming) | H(+) + L-argininium(1+) <-> CO(2) + agmatinium(2+) | intracellular | 4.1.1.19 | LF82_0037 or LF82_2157 or MetaCyc_GJE3_2951_MONOMER or MetaCyc_GJE3_4224_MONOMER | -
Agmatine amidinohydrolase | H2O + agmatinium(2+) <-> urea + putrescine | intracellular | 3.5.3.11 | LF82_2158 or MetaCyc_GJE3_2949_MONOMER | -
L-ornithine carboxy-lyase (putrescine-forming) | H(+) + L-ornithinium(1+) <-> putrescine + CO(2) | intracellular | 4.1.1.17 | LF82_2159 or LF82_2162 or MetaCyc_GJE3_638_MONOMER | -
N2-succinyl-L-arginine iminohydrolase (decarboxylating) | 2 H(+) + N(2)-(3-carboxylatopropionyl)-L-arginine(1-) + 2 H2O <-> N(2)-succinyl-L-ornithinate(1-) + CO(2) + 2 NH4(+) | intracellular | 2.6.1.69, 3.5.3.23 | LF82_0181 or MetaCyc_GJE3_1738_MONOMER | -
Carbon-dioxide:ammonia ligase (ADP-forming,carbamate-phosphorylating) | 3 H(+) + carbamoyl phosphate(2-) + 2 ADP + phosphate <-> CO(2) + NH4(+) + H2O + 2 ATP | intracellular | 6.3.4.16 | LF82_2518 or LF82_2569 or LF82_3644 or LF82_591 or LF82_716 | -
L-Arginine iminohydrolase | H2O + L-argininium(1+) <-> NH4(+) + L-citrulline zwitterion | intracellular | 3.5.3.15, 3.5.3.6 | LF82_717 or MetaCyc_GJE3_4418_MONOMER | -
L-Citrulline:L-aspartate ligase (AMP-forming) | H(+) + diphosphate(3-) + AMP + (N(omega)-L-arginino)succinate(1-) <-> L-citrulline zwitterion + ATP + L-aspartate(1-) | intracellular | 6.3.4.5 | LF82_0121 or MetaCyc_GJE3_3216_MONOMER | -
Carbamoyl-phosphate:L-ornithine carbamoyltransferase | H(+) + L-citrulline zwitterion + phosphate <-> L-ornithinium(1+) + carbamoyl phosphate(2-) | intracellular | 2.1.3.3 | LF82_0123 or LF82_715 or MetaCyc_GJE3_4416_MONOMER or MetaCyc_GJE3_4420_MONOMER | -
N2-Acetyl-L-ornithine amidohydrolase | H2O + N(2)-acetyl-L-ornithine zwitterion <-> L-ornithinium(1+) + acetate | intracellular | 3.5.1.14, 3.5.1.16 | LF82_0120 or MetaCyc_GJE3_4038_MONOMER | -
N2-Acetyl-L-ornithine:L-glutamate N-acetyltransferase | L-ornithinium(1+) + N-acetyl-L-glutamate(2-) <-> N(2)-acetyl-L-ornithine zwitterion + L-glutamate | intracellular | 2.3.1.35 | LF82_0120 | -
N2-succinyl-L-ornithine:2-oxoglutarate 5-aminotransferase | N(2)-succinyl-L-ornithinate(1-) + 2-oxoglutarate <-> N-succinyl-L-glutamic 5-semialdehyde(2-) + L-glutamate | intracellular | 2.6.1.81 | LF82_0182 or MetaCyc_GJE3_1741_MONOMER | -
N-succinyl-L-glutamate amidohydrolase | succinate(2-) + L-glutamate <-> N-(3-carboxylatopropanoyl)-L-glutamate(3-) + H2O | intracellular | 3.5.1.96 | LF82_0184 or MetaCyc_GJE3_1737_MONOMER | -
N-succinyl-L-glutamate 5-semialdehyde:NAD+ oxidoreductase | 2 H(+) + NADH(2-) + N-(3-carboxylatopropanoyl)-L-glutamate(3-) <-> N-succinyl-L-glutamic 5-semialdehyde(2-) + H2O + NAD(+) | intracellular | 1.2.1.71 | LF82_0183 or MetaCyc_GJE3_1396_MONOMER or MetaCyc_GJE3_1739_MONOMER or MetaCyc_GJE3_3644_MONOMER | -
L-Proline:NAD+ 5-oxidoreductase | H(+) + H(+) + NADH(2-) + (S)-1-pyrroline-5-carboxylate <-> L-proline + NAD(+) | intracellular | 1.5.1.2, 1.5.99.8 | LF82_1728 or LF82_1787 | -
trans-4-Hydroxy-L-proline:NAD+ 5-oxidoreductase | H(+) + H(+) + NADH(2-) + 1-pyrroline-3-hydroxy-5-carboxylate <-> NAD(+) + trans-4-hydroxy-L-proline zwitterion | intracellular | 1.5.1.12, 1.5.1.2 | LF82_1728 | -
trans-4-Hydroxy-L-proline:NADP+ 5-oxidoreductase | H(+) + H(+) + NADPH + 1-pyrroline-3-hydroxy-5-carboxylate <-> NADP(+) + trans-4-hydroxy-L-proline zwitterion | intracellular | 1.5.1.12, 1.5.1.2 | LF82_1728 | -
trans-4-Hydroxy-L-proline:(acceptor) oxidoreductase | H(+) + FADH2 + 1-pyrroline-3-hydroxy-5-carboxylate <-> trans-4-hydroxy-L-proline zwitterion + FAD | intracellular | 1.5.-.-, 1.5.1.12, 1.5.99.8 | LF82_1728 | -
L-Proline:NADP+ 5-oxidoreductase | 2 H(+) + (S)-1-pyrroline-5-carboxylate + NADPH <-> L-proline + NADP(+) | intracellular | 1.5.1.2 | LF82_1728 or LF82_1787 or MetaCyc_GJE3_367_MONOMER | -
L-1-Pyrroline-3-hydroxy-5-carboxylate:NADP+ oxidoreductase | 2 H2O + NADP(+) + 1-pyrroline-3-hydroxy-5-carboxylate <-> H(+) + 4-hydroxy-L-glutamate(1-) + NADPH | intracellular | 1.5.1.12 | LF82_1787 | -
L-1-Pyrroline-3-hydroxy-5-carboxylate:NAD+ oxidoreductase | 2 H2O + NAD(+) + 1-pyrroline-3-hydroxy-5-carboxylate <-> H(+) + NADH(2-) + 4-hydroxy-L-glutamate(1-) | intracellular | 1.5.1.-, 1.5.1.12 | LF82_1787 | -
L-erythro-4-Hydroxyglutamate:NAD+ oxidoreductase | H2O + L-4-hydroxyglutamate semialdehyde + NAD(+) <-> 2 H(+) + NADH(2-) + 4-hydroxy-L-glutamate(1-) | intracellular | 1.5.1.12, 1.5.99.8 | LF82_1787 | -
L-Glutamate 5-semialdehyde:NAD+ oxidoreductase | H2O + L-glutamic 5-semialdehyde zwitterion + NAD(+) <-> 2 H(+) + NADH(2-) + L-glutamate | intracellular | 1.5.1.12 | LF82_1787 | -
ATP:L-glutamate 5-phosphotransferase | ATP + L-glutamate <-> L-gamma-glutamyl phosphate(2-) + ADP | intracellular | 2.7.2.11 | LF82_1727 or MetaCyc_GJE3_270_MONOMER | -
L-glutamate-5-semialdehyde:NADP+ 5-oxidoreductase (phosphorylating) | H(+) + L-gamma-glutamyl phosphate(2-) + NADPH <-> L-glutamic 5-semialdehyde zwitterion + NADP(+) + phosphate | intracellular | 1.2.1.41 | LF82_1726 or MetaCyc_GJE3_271_MONOMER | -
R03314 | H(+) + H2O + (S)-1-pyrroline-5-carboxylate <-> L-glutamic 5-semialdehyde zwitterion | intracellular | - | - | -
L-Arginine,NADPH:oxygen oxidoreductase (nitric-oxide-forming) | 4 H2O + 2 L-citrulline zwitterion + 2 nitric oxide + 3 NADP(+) <-> H(+) + 4 dioxygen + 3 NADPH + 2 L-argininium(1+) | intracellular | 1.14.13.165, 1.14.13.39 | LF82_717 | -
2-(Nomega-L-arginino)succinate arginine-lyase (fumarate-forming) | L-argininium(1+) + fumarate(2-) <-> (N(omega)-L-arginino)succinate(1-) | intracellular | 4.3.2.1 | LF82_0122 or MetaCyc_GJE3_4041_MONOMER | -
succinyl-CoA:L-arginine N2-succinyltransferase | H(+) + CoA + N(2)-(3-carboxylatopropionyl)-L-arginine(1-) <-> L-argininium(1+) + succinyl-CoA(5-) | intracellular | 2.3.1.109 | LF82_0180 | -
putrescine:2-oxoglutarate aminotransferase | putrescine + 2-oxoglutarate <-> 4-ammoniobutanal + L-glutamate | intracellular | 2.6.1.29, 2.6.1.82 | LF82_3225 or MetaCyc_GJE3_3125_MONOMER | -
4-aminobutanal:NAD+ 1-oxidoreductase | H2O + 4-ammoniobutanal + NAD(+) <-> 2 H(+) + NADH(2-) + 4-aminobutanoate | intracellular | 1.2.1.-, 1.2.1.19, 1.2.1.3 | LF82_2806 or MetaCyc_GJE3_1421_MONOMER | -
L-glutamate:NAD+ oxidoreductase (deaminating) | H2O + NAD(+) + L-glutamate <-> H(+) + NADH(2-) + NH4(+) + 2-oxoglutarate | intracellular | 1.4.1.2, 1.4.1.3, 1.4.1.4 | LF82_0823 or LF82_0876 or LF82_0877 | -
N4-Acetylaminobutanal:NAD+ oxidoreductase | 2 H(+) + NADH(2-) + 4-acetamidobutanoate <-> 4-acetamidobutanal + H2O + NAD(+) | intracellular | 1.2.1.3 | MetaCyc_GJE3_1396_MONOMER or MetaCyc_GJE3_3644_MONOMER | -
putrescine:pyruvate aminotransferase | putrescine + pyruvate <-> L-alanine zwitterion + 4-ammoniobutanal | intracellular | 2.6.1.- | MetaCyc_GJE3_3125_MONOMER | -
L-proline:(acceptor) oxidoreductase | H(+) + AH2 + (S)-1-pyrroline-5-carboxylate <-> L-proline + an oxidized electron acceptor | intracellular | 1.5.99.8 | LF82_1787 or LF82_1728 | -
N-acetyl-L-citrulline amidohydrolase | H2O + N-acetyl-L-citrullinate <-> L-citrulline zwitterion + acetate | intracellular | 3.5.1.16, 3.5.1.- | LF82_0120 or MetaCyc_GJE3_4038_MONOMER | -
N-Acetylputrescine acetylhydrolase | putrescine + acetate <-> N-acetylputrescinium + H2O | intracellular | 3.5.1.62 | LF82_2163 | -
ATP:N-acetyl-L-glutamate 5-phosphotransferase | ATP + N-acetyl-L-glutamate(2-) <-> N-acetyl-L-gamma-glutamyl phosphate(3-) + ADP | intracellular | 2.7.2.8 | LF82_0117 or MetaCyc_GJE3_4040_MONOMER | -
D-4-Hydroxy-2-oxoglutarate glyoxylate-lyase | pyruvate + glyoxylate <-> D-4-hydroxy-2-oxoglutarate | intracellular | 4.1.1.3, 4.1.2.14, 4.1.3.16 | LF82_0546 | -